AC (cumbof/muODE): 2-aminoethylphosphonate degradation I
Organism: an organism or community that the file does not name
4 reactions and 2 genes.

- NAD + CoA + Butanal <-> H+ + NADH + Butyryl-CoA in the cytosol. butanal:NAD+ oxidoreductase (CoA-acylating) (EC 1.2.1.10), no gene assigned.
- Pyruvate + Ciliatine <-> L-Alanine + Phosphonoacetaldehyde in the cytosol. (2-Aminoethyl)phosphonate:pyruvate aminotransferase (EC 2.6.1.37), encoded by CP102254_1_1149.
- H2O + Phosphonoacetaldehyde -> Phosphate + H+ + Acetaldehyde in the cytosol. 2-Phosphonoacetaldehyde phosphonohydrolase (EC 3.11.1.1), encoded by CP102254_1_1150.
- NAD + CoA + Acetaldehyde <-> H+ + NADH + Acetyl-CoA in the cytosol. acetaldehyde:NAD+ oxidoreductase (CoA-acetylating) (EC 1.2.1.10), no gene assigned.

Genes: CP102254_1_1150, CP102254_1_1149